A KEGG organism pathway
Organism: Streptococcus constellatus subsp. pharyngis C232 (Prokaryotes > Bacteria > Bacilli > Streptococcus) (part 3 of 3)
Derived from the reference map by orthology, which does not show that the pathway is active here.

## Further reactions
dUTP <=> UTP. UTP + Formate <=> dUTP + CO2 + H2O (R11635, EC 1.1.98.6). Catalysed by ribonucleoside-triphosphate reductase (formate): nrdD.
CTP <=> dCTP. CTP + Formate <=> dCTP + CO2 + H2O (R11636, EC 1.1.98.6). Catalysed by ribonucleoside-triphosphate reductase (formate): nrdD.
L-Serine <=> D-Serine (R00589, EC 5.1.1.10). Catalysed by amino-acid racemase: SCRE_0061.
L-Serine <=> Dehydroalanine. L-Serine <=> Dehydroalanine + H2O (R00590, EC 4.3.1.17). Catalysed by L-serine dehydratase: sdaB, sdaA.
L-Serine <=> 5,10-Methylenetetrahydromethanopterin. L-Serine + 5,6,7,8-Tetrahydromethanopterin <=> 5,10-Methylenetetrahydromethanopterin + Glycine + H2O (R09099, EC 2.1.2.1). Catalysed by glycine hydroxymethyltransferase: glyA.
alpha-D-Ribose 1-phosphate <=> D-Ribose 5-phosphate (R01057, EC 5.4.2.2). Catalysed by phosphoglucomutase: SCRE_0662, pgm.
UMP <=> Uridine. UMP + H2O <=> Uridine + Orthophosphate (R00963, EC 3.1.3.-). Catalysed by pyrimidine 5'-nucleotidase: SCRE_1852.
UMP <=> Uracil. UMP + Diphosphate <=> Uracil + 5-Phospho-alpha-D-ribose 1-diphosphate (R00966, EC 2.4.2.9). Catalysed by uracil phosphoribosyltransferase: upp (SCRE_0496); pyrimidine operon attenuation protein / uracil phosphoribosyltransferase: pyrR (SCRE_0963).
UMP <=> Uridine. UTP + Uridine <=> UDP + UMP (R00967). Catalysed by uridine kinase: udk.
UMP <=> Uridine. GTP + Uridine <=> GDP + UMP (R00968, EC 2.7.1.48). Catalysed by uridine kinase: udk.
UMP <=> Uridine. ITP + Uridine <=> IDP + UMP (R00970). Catalysed by uridine kinase: udk.
UMP <=> Uridine. dGTP + Uridine <=> dGDP + UMP (R01880). Catalysed by uridine kinase: udk.
UMP <=> Uridine. dTTP + Uridine <=> dTDP + UMP (R02097). Catalysed by uridine kinase: udk.
UMP <=> Uridine. dCTP + Uridine <=> dCDP + UMP (R02327). Catalysed by uridine kinase: udk.
UMP <=> Uridine. dUTP + Uridine <=> dUDP + UMP (R02332). Catalysed by uridine kinase: udk.
Thiamin diphosphate <=> Thiamin monophosphate. Thiamin diphosphate + H2O <=> Thiamin monophosphate + Orthophosphate (R00615, EC 3.6.1.-). Catalysed by ribosome biogenesis GTPase / thiamine phosphate phosphatase: rsgA.
Thiamin diphosphate <=> Thiamin triphosphate. Thiamin diphosphate + ADP <=> Thiamin triphosphate + AMP (R11319, EC 2.7.4.3). Catalysed by adenylate kinase: adk.
Inositol 1-phosphate <=> myo-Inositol. Inositol 1-phosphate + H2O <=> myo-Inositol + Orthophosphate (R01185, EC 3.1.3.25). Catalysed by myo-inositol-1(or 4)-monophosphatase: suhB.
UDP-N-acetylmuramoyl-L-alanyl-gamma-D-glutamyl-meso-2,6-diaminopimelate <=> UDP-N-acetylmuramoyl-L-alanyl-D-glutamyl-6-carboxy-L-lysyl-D-alanyl-D-alanine. ATP + UDP-N-acetylmuramoyl-L-alanyl-gamma-D-glutamyl-meso-2,6-diaminopimelate + D-Alanyl-D-alanine <=> ADP + Orthophosphate + UDP-N-acetylmuramoyl-L-alanyl-D-glutamyl-6-carboxy-L-lysyl-D-alanyl-D-alanine (R04617, EC 6.3.2.10). Catalysed by UDP-N-acetylmuramoyl-tripeptide--D-alanyl-D-alanine ligase: murF (SCRE_1384).
UDP-N-acetylmuramoyl-L-alanyl-D-glutamyl-6-carboxy-L-lysyl-D-alanyl-D-alanine <=> Undecaprenyl-diphospho-N-acetylmuramoyl-L-alanyl-D-glutamyl-meso-2,6-diaminopimeloyl-D-alanyl-D-alanine. UDP-N-acetylmuramoyl-L-alanyl-D-glutamyl-6-carboxy-L-lysyl-D-alanyl-D-alanine + di-trans,poly-cis-Undecaprenyl phosphate <=> UMP + Undecaprenyl-diphospho-N-acetylmuramoyl-L-alanyl-D-glutamyl-meso-2,6-diaminopimeloyl-D-alanyl-D-alanine (R05630, EC 2.7.8.13). Catalysed by phospho-N-acetylmuramoyl-pentapeptide-transferase: mraY (SCRE_0351).
Undecaprenyl-diphospho-N-acetylmuramoyl-L-alanyl-D-glutamyl-meso-2,6-diaminopimeloyl-D-alanyl-D-alanine <=> Undecaprenyl-diphospho-N-acetylmuramoyl-(N-acetylglucosamine)-L-alanyl-D-glutamyl-meso-2,6-diaminopimeloyl-D-alanyl-D-alanine. Undecaprenyl-diphospho-N-acetylmuramoyl-L-alanyl-D-glutamyl-meso-2,6-diaminopimeloyl-D-alanyl-D-alanine + UDP-N-acetyl-alpha-D-glucosamine <=> Undecaprenyl-diphospho-N-acetylmuramoyl-(N-acetylglucosamine)-L-alanyl-D-glutamyl-meso-2,6-diaminopimeloyl-D-alanyl-D-alanine + UDP (R05032, EC 2.4.1.227). Catalysed by UDP-N-acetylglucosamine--N-acetylmuramyl-(pentapeptide) pyrophosphoryl-undecaprenol N-acetylglucosamine transferase: murG (SCRE_0469).
Sucrose <=> D-Glucose + D-Fructose. Sucrose + H2O <=> D-Fructose + D-Glucose (R00801, EC 3.2.1.26). Catalysed by beta-fructofuranosidase: scrB (SCRE_1555).
alpha,alpha'-Trehalose 6-phosphate <=> D-Glucose. H2O + alpha,alpha'-Trehalose 6-phosphate <=> D-Glucose + D-Glucose 6-phosphate (R00837, EC 3.2.1.93). Catalysed by trehalose-6-phosphate hydrolase: treA (SCRE_0484).
Nicotinate D-ribonucleotide <=> Nicotinate. Nicotinate D-ribonucleotide + Diphosphate + ADP + Orthophosphate <=> Nicotinate + 5-Phospho-alpha-D-ribose 1-diphosphate + ATP + H2O + H+ (R01724, EC 6.3.4.21). Catalysed by nicotinate phosphoribosyltransferase: SCRE_0396.
Nicotinate D-ribonucleoside <=> Nicotinate. Nicotinate D-ribonucleoside + Orthophosphate <=> Nicotinate + alpha-D-Ribose 1-phosphate + H+ (R02295, EC 2.4.2.1). Catalysed by purine-nucleoside phosphorylase: punA; purine-nucleoside phosphorylase: deoD.
NAD+ <=> NADP+. ATP + NAD+ <=> ADP + NADP+ (R00104, EC 2.7.1.23). Catalysed by NAD+ kinase: ppnK (SCRE_0721).
NAD+ <=> Nicotinamide. NAD+ + Histone N6-acetyl-L-lysine + H2O <=> Nicotinamide + Histone-L-lysine + O-Acetyl-ADP-ribose + H+ (R10633, EC 2.3.1.286). Catalysed by NAD-dependent protein deacetylase/lipoamidase: SCRE_0911.
NAD+ <=> Nicotinamide. NAD+ + Protein N6-acetyl-L-lysine + H2O <=> Nicotinamide + Protein lysine + O-Acetyl-ADP-ribose + H+ (R10634, EC 2.3.1.286). Catalysed by NAD-dependent protein deacetylase/lipoamidase: SCRE_0911.
dGDP <=> dGTP. dGTP + Pyruvate <=> dGDP + Phosphoenolpyruvate (R01858, EC 2.7.1.40). Catalysed by pyruvate kinase: pyk.
dGDP <=> dGMP. ATP + dGMP <=> ADP + dGDP (R02090, EC 2.7.4.8). Catalysed by guanylate kinase: gmk.
dCDP <=> dCMP. ATP + dCMP <=> ADP + dCDP (R01665, EC 2.7.4.25). Catalysed by CMP/dCMP kinase: cmk.
L-Alanine <=> Pyruvate. L-Alanine + NAD+ + H2O <=> Pyruvate + Ammonia + NADH + H+ (R00396, EC 1.4.1.1). Catalysed by alanine dehydrogenase: ald (SCRE_0768).
L-Alanine <=> D-Alanine (R00401, EC 5.1.1.1). Catalysed by alanine racemase: alr (SCRE_1537).
L-Citrulline <=> L-Arginine. L-Arginine + H2O <=> L-Citrulline + Ammonia (R00552, EC 3.5.3.6). Catalysed by arginine deiminase: arcA (SCRE_0574).
L-Arginine <=> D-Arginine (R00567, EC 5.1.1.10). Catalysed by amino-acid racemase: SCRE_0061.
Pyridoxamine phosphate <=> Pyridoxamine. ATP + Pyridoxamine <=> ADP + Pyridoxamine phosphate (R02493, EC 2.7.1.35). Catalysed by pyridoxine kinase: thiD.
O-Phospho-L-serine <=> L-Cysteine. O-Phospho-L-serine + Hydrogen sulfide <=> L-Cysteine + Orthophosphate (R07274, EC 2.5.1.47). Catalysed by cysteine synthase: cysK.
Thymine <=> Thymidine. Thymidine + Orthophosphate <=> Thymine + 2-Deoxy-D-ribose 1-phosphate (R01570, EC 2.4.2.2). Catalysed by pyrimidine-nucleoside phosphorylase: pdp.
Thymidine <=> dTMP. ATP + Thymidine <=> ADP + dTMP (R01567, EC 2.7.1.21). Catalysed by thymidine kinase: tdk (SCRE_0841).
Thymidine <=> dTMP. dTMP + H2O <=> Thymidine + Orthophosphate (R01569, EC 3.1.3.-). Catalysed by pyrimidine 5'-nucleotidase: SCRE_1852.
Biotin <=> Biotinyl-5'-AMP. ATP + Biotin <=> Diphosphate + Biotinyl-5'-AMP (R01074, EC 6.3.4.15). Catalysed by BirA family transcriptional regulator, biotin operon repressor / biotin---[acetyl-CoA-carboxylase] ligase: birA (SCRE_0745).
Biotinyl-5'-AMP <=> Holo-[carboxylase]. Biotinyl-5'-AMP + Apo-[carboxylase] <=> AMP + Holo-[carboxylase] (R05145, EC 6.3.4.15). Catalysed by BirA family transcriptional regulator, biotin operon repressor / biotin---[acetyl-CoA-carboxylase] ligase: birA.
Starch <=> Dextrin. Starch <=> Dextrin + Maltose (R02112, EC 3.2.1.1). Catalysed by alpha-amylase: amy (SCRE_0938).
Maltodextrin <=> Maltose. Maltodextrin + H2O <=> Maltose (R11262, EC 3.2.1.1). Catalysed by alpha-amylase: amy.
Maltose <=> D-Glucose. Amylose + n D-Glucose <=> n Maltose (R05196, EC 2.4.1.25). Catalysed by 4-alpha-glucanotransferase: malQ.
Tetrahydrobiopterin <=> 7,8-Dihydrobiopterin. Tetrahydrobiopterin + NADP+ <=> 7,8-Dihydrobiopterin + NADPH + H+ (R11765, EC 1.5.1.3). Catalysed by dihydrofolate reductase: folA.
N-Acetylneuraminate <=> N-Acetyl-D-mannosamine. N-Acetylneuraminate <=> N-Acetyl-D-mannosamine + Pyruvate (R01811, EC 4.1.3.3). Catalysed by N-acetylneuraminate lyase: SCRE_0097.
L-2,4-Diaminobutanoate <=> 1,3-Diaminopropane. L-2,4-Diaminobutanoate <=> 1,3-Diaminopropane + CO2 (R07650, EC 4.1.1.86). Catalysed by L-2,4-diaminobutyrate decarboxylase: gadA (SCRE_1113).
Propanoate <=> Propanoyl phosphate. ATP + Propanoate <=> ADP + Propanoyl phosphate (R01353, EC 2.7.2.1). Catalysed by acetate kinase: ackA.
D-Galactosamine 6-phosphate <=> D-Tagatose 6-phosphate. D-Galactosamine 6-phosphate + H2O <=> D-Tagatose 6-phosphate + Ammonia (R08365, EC 3.5.99.-). Catalysed by D-galactosamine 6-phosphate deaminase/isomerase: SCRE_0075.
D-Tagatose 6-phosphate <=> D-Tagatose 1,6-bisphosphate. D-Tagatose 6-phosphate + ATP <=> D-Tagatose 1,6-bisphosphate + ADP (R03236, EC 2.7.1.11, 2.7.1.144). Catalysed by 6-phosphofructokinase 1: pfkA; tagatose 6-phosphate kinase: lacC (SCRE_1367).
D-Tagatose 1,6-bisphosphate <=> D-Glyceraldehyde 3-phosphate. D-Tagatose 1,6-bisphosphate <=> Glycerone phosphate + D-Glyceraldehyde 3-phosphate (R01069, EC 4.1.2.40). Catalysed by tagatose 1,6-diphosphate aldolase: lacD (SCRE_0076), lacD1 (SCRE_1374).
D-Tagatose 6-phosphate <=> D-Tagatose 1,6-bisphosphate. CTP + D-Tagatose 6-phosphate <=> CDP + D-Tagatose 1,6-bisphosphate (R03237, EC 2.7.1.11). Catalysed by 6-phosphofructokinase 1: pfkA.
D-Tagatose 6-phosphate <=> D-Tagatose 1,6-bisphosphate. UTP + D-Tagatose 6-phosphate <=> UDP + D-Tagatose 1,6-bisphosphate (R03238, EC 2.7.1.11). Catalysed by 6-phosphofructokinase 1: pfkA.
D-Tagatose 6-phosphate <=> D-Tagatose 1,6-bisphosphate. ITP + D-Tagatose 6-phosphate <=> IDP + D-Tagatose 1,6-bisphosphate (R03239, EC 2.7.1.11). Catalysed by 6-phosphofructokinase 1: pfkA.
myo-Inositol 4-phosphate <=> myo-Inositol. myo-Inositol 4-phosphate + H2O <=> myo-Inositol + Orthophosphate (R01186, EC 3.1.3.25). Catalysed by myo-inositol-1(or 4)-monophosphatase: suhB.
Glycerone <=> Glycerone phosphate. Phosphoenolpyruvate + Glycerone <=> Pyruvate + Glycerone phosphate (R01012, EC 2.7.1.121). Catalysed by phosphoenolpyruvate---glycerone phosphotransferase subunit DhaK: SCRE_0065; phosphoenolpyruvate---glycerone phosphotransferase subunit DhaL: SCRE_0066; phosphoenolpyruvate---glycerone phosphotransferase subunit DhaM: SCRE_0067.
Glycerone <=> Glycerol. Glycerol + NAD+ <=> Glycerone + NADH + H+ (R01034, EC 1.1.1.6). Catalysed by glycerol dehydrogenase: gldA (SCRE_1316).
3,4-Dihydroxymandelaldehyde <=> 3,4-Dihydroxyphenylethyleneglycol. 3,4-Dihydroxyphenylethyleneglycol + NAD+ <=> 3,4-Dihydroxymandelaldehyde + NADH + H+ (R04880, EC 1.1.1.1). Catalysed by acetaldehyde dehydrogenase / alcohol dehydrogenase: adhE; alcohol dehydrogenase, propanol-preferring: adhP.
3'-Phosphoadenylyl sulfate <=> Adenylyl sulfate. 3'-Phosphoadenylyl sulfate + H2O <=> Adenylyl sulfate + Orthophosphate (R00508, EC 3.1.3.7). Catalysed by bifunctional oligoribonuclease and PAP phosphatase NrnA: SCRE_1334.
Lactose <=> alpha-D-Glucose + D-Galactose. Lactose + H2O <=> alpha-D-Glucose + D-Galactose (R01678, EC 3.2.1.23). Catalysed by beta-galactosidase: lacZ (SCRE_1366).
Lactose <=> Lactose 6'-phosphate. Protein N(pi)-phospho-L-histidine + Lactose <=> Protein histidine + Lactose 6'-phosphate (R04393, EC 2.7.1.207). Catalysed by lactose PTS system EIIA component: lacF (SCRE_1364); lactose PTS system EIICB component: lacE (SCRE_1363).
Lactose 6'-phosphate <=> D-Galactose 6-phosphate. Lactose 6'-phosphate + H2O <=> beta-D-Glucose + D-Galactose 6-phosphate (R03256, EC 3.2.1.85). Catalysed by 6-phospho-beta-galactosidase: lacG (SCRE_1362).
D-Galactose 6-phosphate <=> D-Tagatose 6-phosphate (R03240, EC 5.3.1.26). Catalysed by galactose-6-phosphate isomerase: lacA (SCRE_1371), lacB (SCRE_1372).
Raffinose <=> Melibiose. Raffinose + H2O <=> Melibiose + D-Fructose (R02410, EC 3.2.1.26). Catalysed by beta-fructofuranosidase: scrB.
Stachyose <=> D-Gal alpha 1->6D-Gal alpha 1->6D-Glucose. Stachyose + H2O <=> D-Gal alpha 1->6D-Gal alpha 1->6D-Glucose + D-Fructose (R03635, EC 3.2.1.26). Catalysed by beta-fructofuranosidase: scrB.
sn-Glycerol 3-phosphate <=> Glycerone phosphate. sn-Glycerol 3-phosphate + NAD+ <=> Glycerone phosphate + NADH + H+ (R00842, EC 1.1.1.94). Catalysed by glycerol-3-phosphate dehydrogenase (NAD(P)+): gpsA (SCRE_1706).
sn-Glycerol 3-phosphate <=> Glycerone phosphate. sn-Glycerol 3-phosphate + NADP+ <=> Glycerone phosphate + NADPH + H+ (R00844, EC 1.1.1.94). Catalysed by glycerol-3-phosphate dehydrogenase (NAD(P)+): gpsA.
sn-Glycerol 3-phosphate <=> Glycerol. ATP + Glycerol <=> ADP + sn-Glycerol 3-phosphate (R00847, EC 2.7.1.30). Catalysed by glycerol kinase: glpK (SCRE_0150).
sn-Glycerol 3-phosphate <=> 1-Acyl-sn-glycerol 3-phosphate. Acyl phosphate + sn-Glycerol 3-phosphate <=> 1-Acyl-sn-glycerol 3-phosphate + Orthophosphate (R12241, EC 2.3.1.275). Catalysed by acyl phosphate:glycerol-3-phosphate acyltransferase: SCRE_0904.
1,2-Diacyl-sn-glycerol <=> Phosphatidate. ATP + 1,2-Diacyl-sn-glycerol <=> ADP + Phosphatidate (R02240, EC 2.7.1.107). Catalysed by diacylglycerol kinase (ATP): SCRE_0808.
Diglucosyldiacylglycerol <=> Glycerophosphoglycoglycerolipid. Phosphatidylglycerol + Diglucosyldiacylglycerol <=> 1,2-Diacyl-sn-glycerol + Glycerophosphoglycoglycerolipid (R05081, EC 2.7.8.20). Catalysed by lipoteichoic acid synthase: SCRE_1293.
1,2-Diacyl-sn-glycerol <=> 1,2-Diacyl-3-alpha-D-glucosyl-sn-glycerol. UDP-glucose + 1,2-Diacyl-sn-glycerol <=> UDP + 1,2-Diacyl-3-alpha-D-glucosyl-sn-glycerol (R10850, EC 2.4.1.337). Catalysed by 1,2-diacylglycerol 3-alpha-glucosyltransferase: SCRE_1121.
1,2-Diacyl-3-alpha-D-glucosyl-sn-glycerol <=> alpha-Kojibiosyldiacylglycerol. UDP-glucose + 1,2-Diacyl-3-alpha-D-glucosyl-sn-glycerol <=> UDP + alpha-Kojibiosyldiacylglycerol (R05164, EC 2.4.1.208). Catalysed by 1,2-diacylglycerol-3-alpha-glucose alpha-1,2-glucosyltransferase: SCRE_1122.
alpha-Kojibiosyldiacylglycerol <=> Glycerophosphoglycoglycerolipid. Phosphatidylglycerol + alpha-Kojibiosyldiacylglycerol <=> 1,2-Diacyl-sn-glycerol + Glycerophosphoglycoglycerolipid (R10849, EC 2.7.8.20). Catalysed by lipoteichoic acid synthase: SCRE_1293.
N-Acetyl-D-glucosamine 6-phosphate <=> D-Glucosamine 6-phosphate. N-Acetyl-D-glucosamine 6-phosphate + H2O <=> D-Glucosamine 6-phosphate + Acetate (R02059, EC 3.5.1.25). Catalysed by N-acetylglucosamine-6-phosphate deacetylase: nagA (SCRE_0335).
N-Acetyl-D-glucosamine 6-phosphate <=> N-Acetyl-D-mannosamine 6-phosphate (R02087, EC 5.1.3.9). Catalysed by N-acylglucosamine-6-phosphate 2-epimerase: nanE (SCRE_0091).
CDP-diacylglycerol <=> Phosphatidylglycerophosphate. CDP-diacylglycerol + sn-Glycerol 3-phosphate <=> CMP + Phosphatidylglycerophosphate (R01801, EC 2.7.8.5). Catalysed by CDP-diacylglycerol---glycerol-3-phosphate 3-phosphatidyltransferase: pgsA (SCRE_1878).
Phosphatidylglycerophosphate <=> Phosphatidylglycerol. Phosphatidylglycerophosphate + H2O <=> Phosphatidylglycerol + Orthophosphate (R02029, EC 3.1.3.27). Catalysed by phosphatidylglycerophosphatase: SCRE_1521.
Cardiolipin <=> Phosphatidylglycerol. 2 Phosphatidylglycerol <=> Cardiolipin + Glycerol (R07390, EC 2.7.8.-). Catalysed by cardiolipin synthase A/B: cls (SCRE_1787).
D-Glucose 6-phosphate <=> D-Glucose. ATP + D-Glucose <=> ADP + D-Glucose 6-phosphate (R00299, EC 2.7.1.2). Catalysed by glucokinase: glcK.
D-Glucose 6-phosphate <=> D-Fructose 6-phosphate (R00771, EC 5.3.1.9). Catalysed by glucose-6-phosphate isomerase: pgi.
Lactosylceramide <=> Glucosylceramide. Lactosylceramide + H2O <=> Glucosylceramide + D-Galactose (R03355, EC 3.2.1.23). Catalysed by beta-galactosidase: lacZ.
Cys-Gly <=> Glycine + L-Cysteine. Cys-Gly + H2O <=> L-Cysteine + Glycine (R00899, EC 3.4.11.2). Catalysed by aminopeptidase N: pepN (SCRE_0664).
R-S-Cysteinylglycine <=> S-Substituted L-cysteine. R-S-Cysteinylglycine + H2O <=> S-Substituted L-cysteine + Glycine (R04951, EC 3.4.11.2). Catalysed by aminopeptidase N: pepN.
Glutathione disulfide <=> Glutathione. 2 Glutathione + NADP+ <=> Glutathione disulfide + NADPH + H+ (R00115, EC 1.8.1.7). Catalysed by glutathione reductase (NADPH): gor (SCRE_0679).
Glutathione disulfide <=> Glutathione. Hydrogen peroxide + 2 Glutathione <=> Glutathione disulfide + 2 H2O (R00274, EC 1.11.1.9). Catalysed by glutathione peroxidase: SCRE_1599.
4-Hydroxy-2-oxoglutarate <=> Glyoxylate. 4-Hydroxy-2-oxoglutarate <=> Pyruvate + Glyoxylate (R00470, EC 4.1.3.42). Catalysed by 2-dehydro-3-deoxyphosphogluconate aldolase / (4S)-4-hydroxy-2-oxoglutarate aldolase: SCRE_1596.
L-Asparagine <=> L-Aspartate. L-Asparagine + H2O <=> L-Aspartate + Ammonia (R00485, EC 3.5.1.1). Catalysed by L-asparaginase: ansB (SCRE_1535).
ITP <=> IMP. ITP + H2O <=> IMP + Diphosphate (R00720, EC 3.6.1.66). Catalysed by XTP/dITP diphosphohydrolase: SCRE_1451.
ITP <=> IDP. ATP + IDP <=> ADP + ITP (R00722, EC 2.7.4.6). Catalysed by nucleoside-diphosphate kinase: ndk.
Ethanol <=> Acetaldehyde. Ethanol + NAD+ <=> Acetaldehyde + NADH + H+ (R00754, EC 1.1.1.1). Catalysed by acetaldehyde dehydrogenase / alcohol dehydrogenase: adhE; alcohol dehydrogenase, propanol-preferring: adhP.
ADP-ribose <=> D-Ribose 5-phosphate. ADP-ribose + H2O <=> AMP + D-Ribose 5-phosphate (R01054, EC 3.6.1.13, 3.6.1.-). Catalysed by ADP-ribose diphosphatase: SCRE_0538.
Butanal <=> Butanoyl-CoA. Butanal + CoA + NAD+ <=> Butanoyl-CoA + NADH + H+ (R01172, EC 1.2.1.10). Catalysed by acetaldehyde dehydrogenase / alcohol dehydrogenase: adhE.
L-Asparagine <=> 2-Oxosuccinamate. L-Asparagine + 2-Oxo acid <=> 2-Oxosuccinamate + L-Amino acid (R01346, EC 2.6.1.14). Catalysed by asparagine---oxo-acid transaminase: asp (SCRE_0919).
Deoxycytidine <=> dCMP. dCMP + H2O <=> Deoxycytidine + Orthophosphate (R01664, EC 3.1.3.-). Catalysed by pyrimidine 5'-nucleotidase: SCRE_1852.
Butanoic acid <=> Butanoyl-CoA. Butanoyl-CoA + Acetate <=> Butanoic acid + Acetyl-CoA (R01179, EC 2.8.3.8). Catalysed by acetate CoA/acetoacetate CoA-transferase alpha subunit: ctfA; acetate CoA/acetoacetate CoA-transferase beta subunit: cftB.
(R)-S-Lactoylglutathione <=> (R)-Lactate. (R)-S-Lactoylglutathione + H2O <=> Glutathione + (R)-Lactate (R01736, EC 3.1.2.6). Catalysed by hydroxyacylglutathione hydrolase: SCRE_0612.
(S)-Lactaldehyde <=> Methylglyoxal. (S)-Lactaldehyde + NAD+ <=> Methylglyoxal + NADH + H+ (R10715, EC 1.1.1.6). Catalysed by glycerol dehydrogenase: gldA.
Nicotinamide-beta-riboside <=> Nicotinamide. Nicotinamide-beta-riboside + Orthophosphate <=> Nicotinamide + alpha-D-Ribose 1-phosphate (R02294, EC 2.4.2.1). Catalysed by purine-nucleoside phosphorylase: punA; purine-nucleoside phosphorylase: deoD.
Nicotinamide D-ribonucleotide <=> NAD+. ATP + Nicotinamide D-ribonucleotide <=> Diphosphate + NAD+ (R00137, EC 2.7.7.18). Catalysed by nicotinate-nucleotide adenylyltransferase: nadD.
Deoxycytidine <=> Deoxyuridine. Deoxycytidine + H2O <=> Deoxyuridine + Ammonia (R02485, EC 3.5.4.5). Catalysed by cytidine deaminase: cdd.
Deoxyuridine <=> dUMP. ATP + Deoxyuridine <=> ADP + dUMP (R02099, EC 2.7.1.21). Catalysed by thymidine kinase: tdk.
Deoxyuridine <=> dUMP. dUMP + H2O <=> Deoxyuridine + Orthophosphate (R02102, EC 3.1.3.-). Catalysed by pyrimidine 5'-nucleotidase: SCRE_1852.
Deoxyuridine <=> Uracil. Deoxyuridine + Orthophosphate <=> Uracil + 2-Deoxy-D-ribose 1-phosphate (R02484, EC 2.4.2.2, 2.4.2.1). Catalysed by pyrimidine-nucleoside phosphorylase: pdp; purine-nucleoside phosphorylase: punA; purine-nucleoside phosphorylase: deoD.
(R)-S-Lactoylglutathione <=> Methylglyoxal. (R)-S-Lactoylglutathione <=> Glutathione + Methylglyoxal (R02530, EC 4.4.1.5). Catalysed by lactoylglutathione lyase: SCRE_0256.
beta-D-Fructose 6-phosphate <=> alpha-D-Glucose 6-phosphate. alpha-D-Glucose 6-phosphate <=> beta-D-Fructose 6-phosphate (R02740, EC 5.3.1.9). Catalysed by glucose-6-phosphate isomerase: pgi.
2-Deoxy-D-ribose 5-phosphate <=> D-Glyceraldehyde 3-phosphate. 2-Deoxy-D-ribose 5-phosphate <=> D-Glyceraldehyde 3-phosphate + Acetaldehyde (R01066, EC 4.1.2.4). Catalysed by deoxyribose-phosphate aldolase: deoC (SCRE_0931).
3-Oxoacyl-[acyl-carrier protein] <=> (3R)-3-Hydroxyacyl-[acyl-carrier protein]. (3R)-3-Hydroxyacyl-[acyl-carrier protein] + NADP+ <=> 3-Oxoacyl-[acyl-carrier protein] + NADPH + H+ (R02767, EC 1.1.1.100). Catalysed by 3-oxoacyl-[acyl-carrier protein] reductase: fabG, fabG1.
(3R)-3-Hydroxyacyl-[acyl-carrier protein] <=> trans-2,3-Dehydroacyl-[acyl-carrier protein]. (3R)-3-Hydroxyacyl-[acyl-carrier protein] <=> trans-2,3-Dehydroacyl-[acyl-carrier protein] + H2O (R10208, EC 4.2.1.59). Catalysed by 3-hydroxyacyl-[acyl-carrier-protein] dehydratase: fabZ.
UDP-N-acetylmuramoyl-L-alanine <=> UDP-N-acetylmuramoyl-L-alanyl-D-glutamate. ATP + UDP-N-acetylmuramoyl-L-alanine + D-Glutamate <=> ADP + Orthophosphate + UDP-N-acetylmuramoyl-L-alanyl-D-glutamate (R02783, EC 6.3.2.9). Catalysed by UDP-N-acetylmuramoylalanine--D-glutamate ligase: murD (SCRE_0468).
UDP-N-acetylmuramoyl-L-alanyl-D-glutamate <=> UDP-N-acetylmuramoyl-L-alanyl-gamma-D-glutamyl-L-lysine. ATP + UDP-N-acetylmuramoyl-L-alanyl-D-glutamate + L-Lysine <=> ADP + Orthophosphate + UDP-N-acetylmuramoyl-L-alanyl-gamma-D-glutamyl-L-lysine (R02786, EC 6.3.2.7). Catalysed by UDP-N-acetylmuramoyl-L-alanyl-D-glutamate-L-lysine ligase: murE (SCRE_0491).
UDP-N-acetylmuramoyl-L-alanyl-gamma-D-glutamyl-L-lysine <=> UDPMurNAc(oyl-L-Ala-D-gamma-Glu-L-Lys-D-Ala-D-Ala). ATP + UDP-N-acetylmuramoyl-L-alanyl-gamma-D-glutamyl-L-lysine + D-Alanyl-D-alanine <=> ADP + Orthophosphate + UDPMurNAc(oyl-L-Ala-D-gamma-Glu-L-Lys-D-Ala-D-Ala) (R04573, EC 6.3.2.10). Catalysed by UDP-N-acetylmuramoyl-tripeptide--D-alanyl-D-alanine ligase: murF.
UDPMurNAc(oyl-L-Ala-D-gamma-Glu-L-Lys-D-Ala-D-Ala) <=> MurAc(oyl-L-Ala-D-gamma-Glu-L-Lys-D-Ala-D-Ala)-diphospho-undecaprenol. UDPMurNAc(oyl-L-Ala-D-gamma-Glu-L-Lys-D-Ala-D-Ala) + di-trans,poly-cis-Undecaprenyl phosphate <=> UMP + MurAc(oyl-L-Ala-D-gamma-Glu-L-Lys-D-Ala-D-Ala)-diphospho-undecaprenol (R05629, EC 2.7.8.13). Catalysed by phospho-N-acetylmuramoyl-pentapeptide-transferase: mraY.
MurAc(oyl-L-Ala-D-gamma-Glu-L-Lys-D-Ala-D-Ala)-diphospho-undecaprenol <=> Undecaprenyl-diphospho-N-acetylmuramoyl-(N-acetylglucosamine)-L-alanyl-gamma-D-glutamyl-L-lysyl-D-alanyl-D-alanine. MurAc(oyl-L-Ala-D-gamma-Glu-L-Lys-D-Ala-D-Ala)-diphospho-undecaprenol + UDP-N-acetyl-alpha-D-glucosamine <=> Undecaprenyl-diphospho-N-acetylmuramoyl-(N-acetylglucosamine)-L-alanyl-gamma-D-glutamyl-L-lysyl-D-alanyl-D-alanine + UDP (R05662, EC 2.4.1.227). Catalysed by UDP-N-acetylglucosamine--N-acetylmuramyl-(pentapeptide) pyrophosphoryl-undecaprenol N-acetylglucosamine transferase: murG.
Undecaprenyl-diphospho-N-acetylmuramoyl-(N-acetylglucosamine)-L-alanyl-gamma-D-glutamyl-L-lysyl-D-alanyl-D-alanine <=> Undecaprenyl-diphospho-N-acetylmuramoyl-(N-acetylglucosamine)-L-alanyl-D-isoglutaminyl-L-lysyl-D-alanyl-D-alanine. ATP + Undecaprenyl-diphospho-N-acetylmuramoyl-(N-acetylglucosamine)-L-alanyl-gamma-D-glutamyl-L-lysyl-D-alanyl-D-alanine + Ammonia <=> ADP + Orthophosphate + Undecaprenyl-diphospho-N-acetylmuramoyl-(N-acetylglucosamine)-L-alanyl-D-isoglutaminyl-L-lysyl-D-alanyl-D-alanine (R05030, EC 6.3.5.13). Catalysed by lipid II isoglutaminyl synthase (glutamine-hydrolysing): SCRE_1042; lipid II isoglutaminyl synthase (glutamine-hydrolysing): SCRE_1041.
Undecaprenyl-diphospho-N-acetylmuramoyl-(N-acetylglucosamine)-L-alanyl-gamma-D-glutamyl-L-lysyl-D-alanyl-D-alanine <=> Undecaprenyl-diphospho-N-acetylmuramoyl-(N-acetylglucosamine)-L-alanyl-gamma-D-glutamyl-L-lysyl-(L-alanyl)-D-alanyl-D-alanine. L-Alanyl-tRNA + Undecaprenyl-diphospho-N-acetylmuramoyl-(N-acetylglucosamine)-L-alanyl-gamma-D-glutamyl-L-lysyl-D-alanyl-D-alanine <=> tRNA(Ala) + Undecaprenyl-diphospho-N-acetylmuramoyl-(N-acetylglucosamine)-L-alanyl-gamma-D-glutamyl-L-lysyl-(L-alanyl)-D-alanyl-D-alanine (R08779, EC 2.3.2.10). Catalysed by serine/alanine adding enzyme: murM (SCRE_0603).
Undecaprenyl-diphospho-N-acetylmuramoyl-(N-acetylglucosamine)-L-alanyl-gamma-D-glutamyl-L-lysyl-(L-alanyl)-D-alanyl-D-alanine <=> Undecaprenyl-diphospho-N-acetylmuramoyl-(N-acetylglucosamine)-L-alanyl-gamma-D-glutamyl-L-lysyl-(L-alanyl-L-alanyl)-D-alanyl-D-alanine. L-Alanyl-tRNA + Undecaprenyl-diphospho-N-acetylmuramoyl-(N-acetylglucosamine)-L-alanyl-gamma-D-glutamyl-L-lysyl-(L-alanyl)-D-alanyl-D-alanine <=> tRNA(Ala) + Undecaprenyl-diphospho-N-acetylmuramoyl-(N-acetylglucosamine)-L-alanyl-gamma-D-glutamyl-L-lysyl-(L-alanyl-L-alanyl)-D-alanyl-D-alanine (R08780, EC 2.3.2.-). Catalysed by alanine adding enzyme: murN (SCRE_0602).
XTP <=> Xanthosine 5'-phosphate. XTP + H2O <=> Xanthosine 5'-phosphate + Diphosphate (R02720, EC 3.6.1.66). Catalysed by XTP/dITP diphosphohydrolase: SCRE_1451.
Pantetheine <=> Pantetheine 4'-phosphate. ATP + Pantetheine <=> ADP + Pantetheine 4'-phosphate (R02971, EC 2.7.1.33). Catalysed by type I pantothenate kinase: coaA.
3-Mercaptolactate <=> Mercaptopyruvate. 3-Mercaptolactate + NAD+ <=> Mercaptopyruvate + NADH + H+ (R03104, EC 1.1.1.27). Catalysed by L-lactate dehydrogenase: ldh.
UDP-N-acetylmuramoyl-L-alanine <=> UDP-N-acetylmuramate. ATP + UDP-N-acetylmuramate + L-Alanine <=> ADP + Orthophosphate + UDP-N-acetylmuramoyl-L-alanine (R03193, EC 6.3.2.8). Catalysed by UDP-N-acetylmuramate--alanine ligase: murC (SCRE_1464).
Carbamate <=> Carbamoyl phosphate. ATP + Carbamate <=> ADP + Carbamoyl phosphate (R01395, EC 2.7.2.2, 6.3.5.5). Catalysed by carbamate kinase: arcC; carbamoyl-phosphate synthase large subunit: carB; carbamoyl-phosphate synthase small subunit: carA.
L-Selenocysteine <=> L-Alanine + Hydrogen selenide. L-Selenocysteine + Reduced acceptor <=> Hydrogen selenide + L-Alanine + Acceptor (R03599, EC 4.4.1.16). Catalysed by cysteine desulfurase / selenocysteine lyase: sufS (SCRE_0387).
Glutaminyl-tRNA <=> L-Glutamyl-tRNA(Gln). Glutaminyl-tRNA + L-Glutamate + Orthophosphate + ADP <=> L-Glutamyl-tRNA(Gln) + L-Glutamine + ATP + H2O (R03905, EC 6.3.5.7). Catalysed by aspartyl-tRNA(Asn)/glutamyl-tRNA(Gln) amidotransferase subunit A: gatA (SCRE_1526); aspartyl-tRNA(Asn)/glutamyl-tRNA(Gln) amidotransferase subunit B: gatB (SCRE_1524); aspartyl-tRNA(Asn)/glutamyl-tRNA(Gln) amidotransferase subunit C: gatC (SCRE_1527).
L-Glutamyl-tRNA(Gln) <=> L-Glutamate. ATP + L-Glutamate + tRNA(Gln) <=> AMP + Diphosphate + L-Glutamyl-tRNA(Gln) (R03651, EC 6.1.1.24). Catalysed by nondiscriminating glutamyl-tRNA synthetase: gltX.
L-Selenocystathionine <=> Selenohomocysteine. L-Selenocystathionine + H2O <=> Selenohomocysteine + Ammonia + Pyruvate (R04941, EC 4.4.1.13). Catalysed by cysteine-S-conjugate beta-lyase: lcd.
L-Selenomethionine <=> Selenomethionyl-tRNA(Met). ATP + L-Selenomethionine + tRNA(Met) <=> AMP + Diphosphate + Selenomethionyl-tRNA(Met) (R04773, EC 6.1.1.10). Catalysed by methionyl-tRNA synthetase: metG (SCRE_0521).
trans-3-Chloroallyl aldehyde <=> trans-3-Chloro-2-propene-1-ol. trans-3-Chloro-2-propene-1-ol + NAD+ <=> trans-3-Chloroallyl aldehyde + NADH + H+ (R05233, EC 1.1.1.1). Catalysed by acetaldehyde dehydrogenase / alcohol dehydrogenase: adhE; alcohol dehydrogenase, propanol-preferring: adhP.
cis-3-Chloroallyl aldehyde <=> cis-3-Chloro-2-propene-1-ol. cis-3-Chloro-2-propene-1-ol + NAD+ <=> cis-3-Chloroallyl aldehyde + NADH + H+ (R05234, EC 1.1.1.1). Catalysed by acetaldehyde dehydrogenase / alcohol dehydrogenase: adhE; alcohol dehydrogenase, propanol-preferring: adhP.
(R)-Lipoate <=> Lipoyl-AMP. ATP + (R)-Lipoate <=> Diphosphate + Lipoyl-AMP (R07770, EC 6.3.1.20). Catalysed by lipoate---protein ligase: lplA.
N-Acetyl-D-galactosamine <=> N-Acetyl-D-galactosamine 6-phosphate. N-Acetyl-D-galactosamine + Protein N(pi)-phospho-L-histidine <=> N-Acetyl-D-galactosamine 6-phosphate + Protein histidine (R08366, EC 2.7.1.-). Catalysed by N-acetylgalactosamine PTS system EIIA component: SCRE_1592, SCRE_1651; N-acetylgalactosamine PTS system EIIB component: SCRE_1590; N-acetylgalactosamine PTS system EIIC component: SCRE_1589; N-acetylgalactosamine PTS system EIID component: SCRE_1588.
D-Galactosamine <=> D-Galactosamine 6-phosphate. D-Galactosamine + Protein N(pi)-phospho-L-histidine <=> D-Galactosamine 6-phosphate + Protein histidine (R08367, EC 2.7.1.-). Catalysed by N-acetylgalactosamine PTS system EIIA component: SCRE_1592, SCRE_1651.
Maltose 6'-phosphate <=> Maltose. Maltose 6'-phosphate + H2O <=> Maltose + Orthophosphate (R10486, EC 3.1.3.90). Catalysed by maltose 6'-phosphate phosphatase: SCRE_1471.
Propane-1,2-diol <=> Hydroxyacetone. Propane-1,2-diol + NAD+ <=> Hydroxyacetone + NADH + H+ (R10717, EC 1.1.1.6). Catalysed by glycerol dehydrogenase: gldA.
L-Allothreonine <=> L-2-Amino-3-oxobutanoic acid. L-Allothreonine + NADP+ <=> L-2-Amino-3-oxobutanoic acid + NADPH + H+ (R10851, EC 1.1.1.381). Catalysed by 3-hydroxy acid dehydrogenase / malonic semialdehyde reductase: SCRE_1481.
(R)-Lipoate <=> Enzyme N6-(lipoyl)lysine. ATP + (R)-Lipoate + [Lipoyl-carrier protein]-L-lysine <=> Protein N6-(lipoyl)lysine + AMP + Diphosphate (R11143, EC 6.3.1.20). Catalysed by lipoate---protein ligase: lplA.
Acyl-[acyl-carrier protein] <=> Acyl phosphate. Acyl-[acyl-carrier protein] + Orthophosphate <=> Acyl phosphate + Acyl-carrier protein (R12240, EC 2.3.1.274). Catalysed by phosphate acyltransferase: plsX (SCRE_0044).
(R)-Lipoate <=> Lipoylprotein. ATP + (R)-Lipoate + Glycine cleavage system H <=> Lipoylprotein + AMP + Diphosphate (R12433, EC 6.3.1.20). Catalysed by lipoate---protein ligase: lplA.
Dihydrolipoate <=> Dihydrolipoyl-AMP. ATP + Dihydrolipoate <=> Dihydrolipoyl-AMP + Diphosphate (R12434). Catalysed by lipoate---protein ligase: lplA.
Acyl-[acyl-carrier protein] + Malonyl-[acyl-carrier protein] <=> 3-Oxoacyl-[acyl-carrier protein] + CO2 + Acyl-carrier protein (R02768, EC 2.3.1.179). Catalysed by 3-oxoacyl-[acyl-carrier-protein] synthase II: fabF.

## Other genes on the map
pbp2b (SCRE_1387): penicillin-binding protein 2B [K00687]
SCRE_0100: V/A-type H+/Na+-transporting ATPase subunit G/H [K02107]
atpB (SCRE_0643): F-type H+-transporting ATPase subunit a [K02108]
atpF (SCRE_0644): F-type H+-transporting ATPase subunit b [K02109]
atpE (SCRE_0642): F-type H+-transporting ATPase subunit c [K02110]
atpA (SCRE_0646): F-type H+/Na+-transporting ATPase subunit alpha [K02111; EC 7.1.2.2, 7.2.2.1]
atpD (SCRE_0648): F-type H+/Na+-transporting ATPase subunit beta [K02112; EC 7.1.2.2, 7.2.2.1]
atpH (SCRE_0645): F-type H+-transporting ATPase subunit delta [K02113]
atpC (SCRE_0649): F-type H+-transporting ATPase subunit epsilon [K02114]
atpG (SCRE_0647): F-type H+-transporting ATPase subunit gamma [K02115]
ntpA (SCRE_0106): V/A-type H+/Na+-transporting ATPase subunit A [K02117; EC 7.1.2.2, 7.2.2.1]
ntpB (SCRE_0107): V/A-type H+/Na+-transporting ATPase subunit B [K02118]
ntpC (SCRE_0104): V/A-type H+/Na+-transporting ATPase subunit C [K02119]
ntpD (SCRE_0108): V/A-type H+/Na+-transporting ATPase subunit D [K02120]
ntpE (SCRE_0103): V/A-type H+/Na+-transporting ATPase subunit E [K02121]
ntpF (SCRE_0105): V/A-type H+/Na+-transporting ATPase subunit F [K02122]
ntpI (SCRE_0101): V/A-type H+/Na+-transporting ATPase subunit I [K02123]
ntpK (SCRE_0102): V/A-type H+/Na+-transporting ATPase subunit K [K02124]
nagB (SCRE_0582): glucosamine-6-phosphate deaminase [K02564; EC 3.5.99.6]
SCRE_1697: penicillin-binding protein 1B [K03693]
pbp1a (SCRE_0399): penicillin-binding protein 1A [K05366; EC 2.4.99.28, 3.4.16.4]
dacA (SCRE_0389): penicillin-binding protein 3 [K07258; EC 3.4.16.4]
SCRE_0263: surface antigen [K07260; EC 3.4.17.14]
SCRE_1336: serine-type D-Ala-D-Ala carboxypeptidase [K07260; EC 3.4.17.14]
SCRE_0124: penicillin-binding protein 2A [K12555; EC 2.4.99.28, 3.4.16.4]
pbp2X (SCRE_0350): penicillin-binding protein 2X [K12556]

This pathway is Metabolic pathways - Streptococcus constellatus subsp. pharyngis C232.
KEGG pathway scon01100

## Modules complete in this genome
Cysteine biosynthesis, serine => cysteine (M00021)
C10-C20 isoprenoid biosynthesis, bacteria (M00364)
De novo purine biosynthesis, PRPP + glutamine => IMP (M00048)
Adenine ribonucleotide biosynthesis, IMP => ADP,ATP (M00049)
Guanine ribonucleotide biosynthesis, IMP => GDP,GTP (M00050)
Pyrimidine ribonucleotide biosynthesis, UMP => UDP/UTP,CDP/CTP (M00052)
Deoxyribonucleotide biosynthesis, ADP/GDP/CDP/UDP => dATP/dGTP/dCTP/dUTP (M00053)
C1-unit interconversion, prokaryotes (M00140)
Glycolysis, core module involving three-carbon compounds (M00002)
Gluconeogenesis, oxaloacetate => fructose-6P (M00003)
Pentose phosphate pathway (Pentose phosphate cycle) (M00004)
PRPP biosynthesis, ribose-5P => PRPP (M00005)
Pentose phosphate pathway, oxidative phase, glucose-6P => ribulose-5P (M00006)
Glycolysis (Embden-Meyerhof pathway), glucose => pyruvate (M00001)
Pentose phosphate pathway, non-oxidative phase, fructose-6P => ribose-5P (M00007)
Threonine biosynthesis, aspartate => homoserine => threonine (M00018)
Coenzyme A biosynthesis, pantothenate => CoA (M00120)
UDP-Glc biosynthesis, Glc => UDP-Glc (M00549)
Ascorbate degradation, ascorbate => D-xylulose-5P (M00550)
Galactose degradation, Leloir pathway, galactose => alpha-D-glucose-1P (M00632)
UDP-Gal biosynthesis, Gal => UDP-Gal (M00554)
F-type ATPase, prokaryotes and chloroplasts (M00157)
V/A-type ATPase, prokaryotes (M00159)
Phosphate acetyltransferase-acetate kinase pathway, acetyl-CoA => acetate (M00579)
Fatty acid biosynthesis, initiation (M00082)
Fatty acid biosynthesis, elongation (M00083)
Pyruvate oxidation, pyruvate => acetyl-CoA (M00307)
Glycogen degradation, glycogen => glucose-6P (M00855)
dTDP-L-Rha biosynthesis, Glc-1P => dTDP-L-Rha (M00793)
Glycogen biosynthesis, glucose-1P => glycogen/starch (M00854)
Pyrimidine deoxyribonucleotide biosynthesis, UDP => dTTP (M00938)
UDP-GlcNAc biosynthesis, prokaryotes, Fru-6P => UDP-GlcNAc (M00909)
UDP-MurNAc biosynthesis, Fru-6P => UDP-MurNAc (M00995)
